Alanine and aspartate metabolism in Staphylococcus aureus subsp aureus 68 397
Subsystem of AGORA2 Staphylococcus aureus subsp aureus 68 397, a genome-scale metabolic model of Staphylococcus aureus subsp aureus 68 397, version 2.01. It holds 8 reactions and 8 genes.

1. L-alanine dehydrogenase, EC 1.4.1.1
   L-alanine + H2O + NAD+ → H+ + NADH + Ammonium + Pyruvate  (cytosol)
   Genes: 585146.3.1637.peg or 585146.3.2237.peg

2. Alanine Racemase, EC 5.1.1.1
   L-alanine ⇌ D-alanine  (cytosol)
   Genes: 585146.3.2600.peg
   Rhea 20252; KEGG R00401; MetaNetX MNXR95693

3. D-alanine--D-alanine ligase (EC 6.3.2.4)
   2 D-alanine + ATP → ADP + D-Alanyl-D-alanine + H+ + phosphate  (cytosol)
   MetaNetX MNXR614

4. Argininosuccinate Lyase, EC 4.3.2.1
   N(omega)-(L-Arginino)succinate ⇌ L-arginine + Fumarate  (cytosol)
   Genes: 585146.3.1403_26.peg or 585146.3.2446_25.peg
   Rhea 24023; KEGG R01086; MetaNetX MNXR95948

5. Argininosuccinate Synthase, EC 6.3.4.5
   L-aspartate + ATP + L-citrulline → AMP + N(omega)-(L-Arginino)succinate + H+ + Diphosphate  (cytosol)
   Genes: 585146.3.1404_23.peg
   Rhea 10935; KEGG R01954; MetaNetX MNXR95949

6. Asparagine Synthase (Glutamine-Hydrolysing), EC 6.3.5.4
   L-aspartate + ATP + L-glutamine + H2O → AMP + L-asparagine + L-glutamate + H+ + Diphosphate  (cytosol)
   Rhea 12231; KEGG R00578; MetaNetX MNXR96059

7. L-Asparagine Amidohydrolase / Cyanoamino Acid Metabolism / Nitrogen Metabolism Ec:3.5.1.1 Ec:3.5.1.38
   L-asparagine + H2O → L-aspartate + Ammonium  (cytosol)
   Genes: 585146.3.1676_15.peg
   MetaNetX MNXR81754

8. Aspartate Transaminase, EC 2.6.1.1
   2-Oxoglutarate + L-aspartate ⇌ L-glutamate + Oxaloacetate  (cytosol)
   Genes: 585146.3.2476.peg
   Rhea 21827; KEGG R00355; MetaNetX MNXR96079